# Cationic antimicrobial peptide (CAMP) resistance - Sphingopyxis sp. YF1
KEGG pathway spyf01503
Organism: Sphingopyxis sp. YF1 (Prokaryotes > Bacteria > Alphaproteobacteria > Sphingopyxis)
Genes are placed on KEGG's reference pathway by orthology. The organism may not use every step.
Class: Human Diseases > Drug resistance: antimicrobial

## Interactions and regulation (reference wiring, genes placed by orthology)
EAO27_08525 [acrA]/EAO27_12390 [acrA] binds EAO27_08520 [acrB]/EAO27_12385 [acrB].

## Genes
EAO27_20510: N-acetylmuramoyl-L-alanine amidase [K01448; EC 3.5.1.28]
EAO27_16745: PDZ domain-containing protein [K04771; EC 3.4.21.107]
EAO27_15165: peptidylprolyl isomerase [K03767; EC 5.2.1.8]
EAO27_08525: efflux RND transporter periplasmic adaptor subunit [K03585]
EAO27_12390: efflux RND transporter periplasmic adaptor subunit [K03585]
EAO27_08520: efflux RND transporter permease subunit [K18138]
EAO27_12385: efflux RND transporter permease subunit [K18138]
mprF (EAO27_05985): (GenBank) bifunctional lysylphosphatidylglycerol flippase/synthetase MprF [K14205; EC 2.3.2.3]
